Valine, leucine and isoleucine degradation in Psychromonas ingrahamii (strain 37)
Subsystem of Path2Models BMID000000141909, a genome-scale metabolic model of Psychromonas ingrahamii (strain 37). It holds 24 reactions and 26 genes.
The model assigns no subsystems; reactions are grouped by the KEGG pathway of their KEGG reaction, so a group may be only a fragment of its pathway. Arrows are two-way because the pipeline did not curate directions.

1. Acetyl-CoA:acetyl-CoA C-acetyltransferase (MNXR341_i), EC 2.3.1.16, 2.3.1.9
   CoA + acetoacetyl-CoA(4-) <=> 2 acetyl-CoA(4-)  (intracellular)
   Genes: Ping_0659 or Ping_2401

2. acetyl-CoA:propanoyl-CoA 2-C-acetyltransferase (MNXR342_i), EC 2.3.1.16, 2.3.1.9
   CoA + 2-methylacetoacetyl-CoA(4-) <=> acetyl-CoA(4-) + propionyl-CoA(4-)  (intracellular)
   Genes: Ping_2605

3. (S)-Methylmalonate semialdehyde:NAD+ oxidoreductase (CoA-propanoylating) (MNXR3609_i), EC 1.2.1.27
   CoA + NAD(+) + (S)-methylmalonate semialdehyde <=> NADH(2-) + CO(2) + propionyl-CoA(4-)  (intracellular)
   Genes: Ping_2399

4. R07603 (MNXR60447_i), EC 1.2.4.4
   2 H(+) + (S)-3-methyl-2-oxovalerate + Thiamine diphosphate <=> CO(2) + 2-Methyl-1-hydroxybutyl-TPP  (intracellular)
   Genes: Ping_2782 or Ping_2779 or Ping_2925 or Ping_3471

5. R07604 (MNXR60448_i), EC 1.2.4.4
   H(+) + [Dihydrolipoyllysine-residue (2-methylpropanoyl)transferase] S-(2-methylbutanoyl)dihydrolipoyllysine + Thiamine diphosphate <=> 2-Methyl-1-hydroxybutyl-TPP + Enzyme N6-(lipoyl)lysine  (intracellular)
   Genes: Ping_2782 or Ping_2779 or Ping_2925 or Ping_3471

6. enzyme N6-(dihydrolipoyl)lysine:NAD+ oxidoreductase (MNXR60456_i), EC 1.8.1.4
   H(+) + NADH(2-) + Enzyme N6-(lipoyl)lysine <=> dihydrolipoylprotein + NAD(+)  (intracellular)
   Genes: Ping_2779 or Ping_2925 or Ping_3471 or Ping_2251 or Ping_2252 or Ping_2782 or Ping_2780 or Ping_2926 or Ping_2927 or Ping_3601 or Ping_3602 or Ping_3603

7. (S)-2-methylbutanoyl-CoA:enzyme N6-(dihydrolipoyl)lysine S-(2-methylbutanoyl)transferase (MNXR59455_i), EC 2.3.1.168
   dihydrolipoylprotein + 2-methylbutanoyl-CoA <=> CoA + [Dihydrolipoyllysine-residue (2-methylpropanoyl)transferase] S-(2-methylbutanoyl)dihydrolipoyllysine  (intracellular)
   Genes: Ping_2779 or Ping_2782 or Ping_2925 or Ping_3471

8. 3-Hydroxy-2-methylpropanoate:NAD+ oxidoreductase (MNXR2960_i), EC 1.1.1.31, 1.1.1.35
   3-hydroxy-2-isobutyrate + NAD(+) <=> H(+) + NADH(2-) + (S)-methylmalonate semialdehyde  (intracellular)
   Genes: Ping_2604

9. (S)-Methylmalonate semialdehyde:NAD+ oxidoreductase (MNXR15472_i), EC 1.2.1.3
   H2O + NAD(+) + (S)-methylmalonate semialdehyde <=> 2 H(+) + NADH(2-) + methylmalonate(2-)  (intracellular)
   Genes: Ping_2128 or Ping_2539

10. (2S,3S)-3-hydroxy-2-methylbutanoyl-CoA:NAD+ oxidoreductase (MNXR2909_i), EC 1.1.1.178, 1.1.1.35
   H(+) + NADH(2-) + 2-methylacetoacetyl-CoA(4-) <=> (2S,3S)-3-hydroxy-2-methylbutanoyl-CoA(4-) + NAD(+)  (intracellular)
   Genes: Ping_2604

11. (2S,3S)-3-Hydroxy-2-methylbutanoyl-CoA hydro-liase (MNXR1873_i), EC 4.2.1.17
   H2O + 2-methylbut-2-enoyl-CoA <=> (2S,3S)-3-hydroxy-2-methylbutanoyl-CoA(4-)  (intracellular)
   Genes: Ping_0655 or Ping_2604

12. L-leucine:NAD+ oxidoreductase (deaminating) (MNXR5732_i), EC 1.4.1.9
   H(+) + NADH(2-) + NH4(+) + 4-methyl-2-oxopentanoate <=> L-leucine zwitterion + H2O + NAD(+)  (intracellular)
   Genes: Ping_2596

13. L-Leucine:2-oxoglutarate aminotransferase (MNXR31792_i), EC 2.6.1.42, 2.6.1.6, 2.6.1.67
   4-methyl-2-oxopentanoate + L-glutamate <=> L-leucine zwitterion + 2-oxoglutarate  (intracellular)
   Genes: Ping_2596 or MetaCyc_GJBJ_2696_MONOMER

14. L-Valine:2-oxoglutarate aminotransferase (MNXR32586_i), EC 2.6.1.42, 2.6.1.6
   3-methyl-2-oxobutanoate + L-glutamate <=> L-valine zwitterion + 2-oxoglutarate  (intracellular)
   Genes: Ping_2596 or Ping_1475 or Ping_3725 or MetaCyc_GJBJ_2696_MONOMER

15. L-Isoleucine:2-oxoglutarate aminotransferase (MNXR31743_i), EC 2.6.1.42, 2.6.1.67
   2-oxoglutarate + L-isoleucine zwitterion <=> (S)-3-methyl-2-oxovalerate + L-glutamate  (intracellular)
   Genes: Ping_2596 or MetaCyc_GJBJ_2696_MONOMER

16. L-Isoleucine:oxygen oxidoreductase (deaminating) (MNXR5949_i), EC 1.4.3.2
   H2O + L-isoleucine zwitterion + dioxygen <=> NH4(+) + hydrogen peroxide + (S)-3-methyl-2-oxovalerate  (intracellular)
   Genes: Ping_2596

17. L-Valine:NAD+ oxidoreductase(deaminating) (MNXR14818_i), EC 1.4.1.23, 1.4.1.9
   H(+) + NADH(2-) + NH4(+) + 3-methyl-2-oxobutanoate <=> L-valine zwitterion + H2O + NAD(+)  (intracellular)
   Genes: Ping_1475 or Ping_2596 or Ping_3725

18. L-3-amino-isobutanoate:2-oxoglutarate aminotransferase (MNXR30457_i), EC 2.6.1.22
   2-oxoglutarate + (S)-3-aminoisobutyric acid zwitterion <=> L-glutamate + (S)-methylmalonate semialdehyde  (intracellular)
   Genes: Ping_1889 or MetaCyc_GJBJ_1974_MONOMER

19. R07600 (MNXR60444_i), EC 1.2.4.4
   H(+) + [Dihydrolipoyllysine-residue (2-methylpropanoyl)transferase] S-(2-methylpropanoyl)dihydrolipoyllysine + Thiamine diphosphate <=> 2-Methyl-1-hydroxypropyl-TPP + Enzyme N6-(lipoyl)lysine  (intracellular)
   Genes: Ping_2782

20. R07599 (MNXR60443_i), EC 1.2.4.4
   2 H(+) + 3-methyl-2-oxobutanoate + Thiamine diphosphate <=> CO(2) + 2-Methyl-1-hydroxypropyl-TPP  (intracellular)
   Genes: Ping_2782

21. R07601 (MNXR60445_i), EC 1.2.4.4
   2 H(+) + 4-methyl-2-oxopentanoate + Thiamine diphosphate <=> CO(2) + 3-Methyl-1-hydroxybutyl-TPP  (intracellular)
   Genes: Ping_2782

22. R07602 (MNXR60446_i), EC 1.2.4.4
   H(+) + [Dihydrolipoyllysine-residue (2-methylpropanoyl)transferase] S-(3-methylbutanoyl)dihydrolipoyllysine + Thiamine diphosphate <=> 3-Methyl-1-hydroxybutyl-TPP + Enzyme N6-(lipoyl)lysine  (intracellular)
   Genes: Ping_2782

23. 3-Hydroxyisopentyl-CoA hydro-lyase (MNXR5605_i), EC 4.2.1.17
   H2O + 3-methylbut-2-enoyl-CoA <=> 3-hydroxyisovaleryl-CoA  (intracellular)
   Genes: Ping_0655 or Ping_2604

24. (S)-3-Hydroxyisobutyryl-CoA hydro-lyase (MNXR32870_i), EC 4.2.1.17
   H2O + methacrylyl-CoA <=> (S)-3-hydroxyisobutyryl-CoA  (intracellular)
   Genes: Ping_0655 or Ping_2604

Genes: Ping_2779, Ping_2925, Ping_3471, Ping_2251, Ping_2252, Ping_2782, Ping_2780, Ping_2926, Ping_2927, Ping_3601, Ping_3602, Ping_3603, Ping_0659, Ping_2401, Ping_0655, Ping_2604, Ping_2596, Ping_1475, Ping_3725, MetaCyc_GJBJ_2696_MONOMER, Ping_2605, Ping_2128, Ping_2539, Ping_2399, Ping_1889, MetaCyc_GJBJ_1974_MONOMER